Biosynthesis of unsaturated fatty acids in Saccharomyces cerevisiae S288C
Subsystem of The Consensus Genome-Scale Metabolic Model of Yeast (SandraCastilloPriego/CarveFungi), a genome-scale metabolic model of Saccharomyces cerevisiae S288C. It holds 44 reactions and 9 genes.

1. peroxisomal acyl-CoA thioesterase, EC 3.1.2.2
   decanoyl-CoA + H2O → CoA + decanoate + H+  (peroxisome)
   Genes: TES1
   Evidence: PMID 10092594

2. peroxisomal acyl-CoA thioesterase, EC 3.1.2.2
   H2O + lauroyl-CoA → CoA + H+ + laurate  (peroxisome)
   Genes: TES1
   Evidence: PMID 10092594

3. peroxisomal acyl-CoA thioesterase, EC 3.1.2.2
   H2O + palmitoyl-CoA → CoA + H+ + palmitate  (peroxisome)
   Genes: TES1
   Evidence: PMID 10092594

4. peroxisomal acyl-CoA thioesterase, EC 3.1.2.2
   H2O + myristoyl-CoA → CoA + H+ + myristate  (peroxisome)
   Genes: TES1
   Evidence: PMID 10092594

5. peroxisomal acyl-CoA thioesterase, EC 3.1.2.2
   H2O + stearoyl-CoA → CoA + H+ + stearate  (peroxisome)
   Genes: TES1
   Evidence: PMID 10092594

6. peroxisomal acyl-CoA thioesterase, EC 3.1.2.2
   H2O + octanoyl-CoA → CoA + H+ + octanoate  (peroxisome)
   Genes: TES1
   Evidence: PMID 10092594

7. enoyl-ACP reductase (butanoyl-ACP), EC 1.3.1.104
   H+ + NADPH + trans-but-2-enoyl-ACP → NADP(+) + butanoyl-ACP  (mitochondrion)
   Genes: ETR1
   Evidence: PMID 11509667

8. enoyl-ACP reductase (hexanoyl-ACP), EC 1.3.1.104
   H+ + NADPH + trans-hex-2-enoyl-ACP → NADP(+) + hexanoyl-ACP  (mitochondrion)
   Genes: ETR1
   Evidence: PMID 11509667

9. enoyl-ACP reductase (octanoyl-ACP), EC 1.3.1.104
   H+ + NADPH + trans-oct-2-enoyl-ACP → NADP(+) + octanoyl-ACP  (mitochondrion)
   Genes: ETR1
   Evidence: PMID 11509667

10. elongase I (3-oxotetradecanoyl-CoA), EC 2.3.1.199
   lauroyl-CoA + malonyl-CoA + H+ → CO2 + CoA + 3-oxotetradecanoyl-CoA  (endoplasmic reticulum membrane)
   Genes: ELO1
   Evidence: PMID 22345606

11. B-ketoacyl-CoA reductase ((S)-3-hydroxytetradecanoyl-CoA), EC 1.1.1.330
   H+ + 3-oxotetradecanoyl-CoA + NADPH → NADP(+) + (S)-3-hydroxytetradecanoyl-CoA  (endoplasmic reticulum membrane)
   Genes: IFA38
   Evidence: PMID 22345606

12. B-hydroxyacyl-CoA dehydratase (trans-tetradec-2-enoyl-CoA), EC 4.2.1.134
   (S)-3-hydroxytetradecanoyl-CoA ⇌ H2O + trans-tetradec-2-enoyl-CoA  (endoplasmic reticulum membrane)
   Genes: PHS1
   Evidence: PMID 22345606

13. trans-2-enoyl-CoA reductase (n-C14:0CoA), EC 1.3.1.93
   H+ + NADPH + trans-tetradec-2-enoyl-CoA → myristoyl-CoA + NADP(+)  (endoplasmic reticulum membrane)
   Genes: TSC13
   Evidence: PMID 22345606

14. elongase I (3-oxopalmitoyl-CoA), EC 2.3.1.199
   malonyl-CoA + H+ + myristoyl-CoA → CO2 + CoA + 3-oxopalmitoyl-CoA  (endoplasmic reticulum membrane)
   Genes: ELO1
   Evidence: PMID 22345606

15. B-ketoacyl-CoA reductase ((S)-3-hydroxypalmitoyl-CoA), EC 1.1.1.330
   H+ + 3-oxopalmitoyl-CoA + NADPH → NADP(+) + (S)-3-hydroxypalmitoyl-CoA  (endoplasmic reticulum membrane)
   Genes: IFA38
   Evidence: PMID 22345606

16. B-hydroxyacyl-CoA dehydratase (trans-hexadec-2-enoyl-CoA), EC 4.2.1.134
   (S)-3-hydroxypalmitoyl-CoA ⇌ H2O + trans-hexadec-2-enoyl-CoA  (endoplasmic reticulum membrane)
   Genes: PHS1
   Evidence: PMID 22345606

17. trans-2-enoyl-CoA reductase (n-C16:0CoA), EC 1.3.1.93
   H+ + NADPH + trans-hexadec-2-enoyl-CoA → palmitoyl-CoA + NADP(+)  (endoplasmic reticulum membrane)
   Genes: TSC13
   Evidence: PMID 22345606

18. elongase II (3-oxooctadecanoyl-CoA), EC 2.3.1.199
   malonyl-CoA + H+ + palmitoyl-CoA → CO2 + CoA + 3-oxooctadecanoyl-CoA  (endoplasmic reticulum membrane)
   Genes: ELO2
   Evidence: PMID 22345606

19. B-ketoacyl-CoA reductase (3-hydroxyoctadecanoyl-CoA), EC 1.1.1.330
   H+ + 3-oxooctadecanoyl-CoA + NADPH → NADP(+) + 3-hydroxyoctadecanoyl-CoA  (endoplasmic reticulum membrane)
   Genes: IFA38
   Evidence: PMID 22345606

20. B-hydroxyacyl-CoA dehydratase (trans-octadec-2-enoyl-CoA), EC 4.2.1.134
   3-hydroxyoctadecanoyl-CoA ⇌ H2O + trans-octadec-2-enoyl-CoA  (endoplasmic reticulum membrane)
   Genes: PHS1
   Evidence: PMID 22345606

21. trans-2-enoyl-CoA reductase (n-C18:0CoA), EC 1.3.1.93
   H+ + NADPH + trans-octadec-2-enoyl-CoA → stearoyl-CoA + NADP(+)  (endoplasmic reticulum membrane)
   Genes: TSC13
   Evidence: PMID 22345606

22. elongase II or III (3-oxoicosanoyl-CoA), EC 2.3.1.199
   malonyl-CoA + H+ + stearoyl-CoA → CO2 + CoA + 3-oxoicosanoyl-CoA  (endoplasmic reticulum membrane)
   Genes: ELO2 or ELO3
   Evidence: PMID 22345606

23. B-ketoacyl-CoA reductase (3-hydroxyicosanoyl-CoA), EC 1.1.1.330
   H+ + 3-oxoicosanoyl-CoA + NADPH → NADP(+) + 3-hydroxyicosanoyl-CoA  (endoplasmic reticulum membrane)
   Genes: IFA38
   Evidence: PMID 22345606

24. B-hydroxyacyl-CoA dehydratase (trans-icos-2-enoyl-CoA), EC 4.2.1.134
   3-hydroxyicosanoyl-CoA ⇌ H2O + trans-icos-2-enoyl-CoA  (endoplasmic reticulum membrane)
   Genes: PHS1
   Evidence: PMID 22345606

25. trans-2-enoyl-CoA reductase (n-C20:0CoA), EC 1.3.1.93
   H+ + NADPH + trans-icos-2-enoyl-CoA → icosanoyl-CoA + NADP(+)  (endoplasmic reticulum membrane)
   Genes: TSC13
   Evidence: PMID 22345606

26. elongase II or III (3-oxodocosanoyl-CoA), EC 2.3.1.199
   malonyl-CoA + H+ + icosanoyl-CoA → CO2 + CoA + 3-oxodocosanoyl-CoA  (endoplasmic reticulum membrane)
   Genes: ELO2 or ELO3
   Evidence: PMID 22345606

27. B-ketoacyl-CoA reductase (3-hydroxydocosanoyl-CoA), EC 1.1.1.330
   H+ + 3-oxodocosanoyl-CoA + NADPH → NADP(+) + 3-hydroxydocosanoyl-CoA  (endoplasmic reticulum membrane)
   Genes: IFA38
   Evidence: PMID 22345606

28. B-hydroxyacyl-CoA dehydratase (trans-docos-2-enoyl-CoA), EC 4.2.1.134
   3-hydroxydocosanoyl-CoA ⇌ H2O + trans-docos-2-enoyl-CoA  (endoplasmic reticulum membrane)
   Genes: PHS1
   Evidence: PMID 22345606

29. trans-2-enoyl-CoA reductase (n-C22:0CoA), EC 1.3.1.93
   H+ + NADPH + trans-docos-2-enoyl-CoA → docosanoyl-CoA + NADP(+)  (endoplasmic reticulum membrane)
   Genes: TSC13
   Evidence: PMID 22345606

30. elongase II or III (3-oxotetracosanoyl-CoA), EC 2.3.1.199
   malonyl-CoA + H+ + docosanoyl-CoA → CO2 + CoA + 3-oxotetracosanoyl-CoA  (endoplasmic reticulum membrane)
   Genes: ELO2 or ELO3
   Evidence: PMID 22345606

31. B-ketoacyl-CoA reductase (3-hydroxytetracosanoyl-CoA), EC 1.1.1.330
   H+ + 3-oxotetracosanoyl-CoA + NADPH → NADP(+) + 3-hydroxytetracosanoyl-CoA  (endoplasmic reticulum membrane)
   Genes: IFA38
   Evidence: PMID 22345606
   Note: MetaNetX ID curated (PR #220)

32. B-hydroxyacyl-CoA dehydratase (trans-tetracos-2-enoyl-CoA), EC 4.2.1.134
   3-hydroxytetracosanoyl-CoA → H2O + trans-tetracos-2-enoyl-CoA  (endoplasmic reticulum membrane)
   Genes: PHS1
   Evidence: PMID 22345606
   Note: MetaNetX ID curated (PR #220) | rxnDirection curated (PR #227)

33. trans-2-enoyl-CoA reductase (n-C24:0CoA), EC 1.3.1.93
   H+ + NADPH + trans-tetracos-2-enoyl-CoA → tetracosanoyl-CoA + NADP(+)  (endoplasmic reticulum membrane)
   Genes: TSC13
   Evidence: PMID 22345606

34. elongase III (3-oxohexacosanoyl-CoA), EC 2.3.1.199
   malonyl-CoA + H+ + tetracosanoyl-CoA → CO2 + CoA + 3-oxohexacosanoyl-CoA  (endoplasmic reticulum membrane)
   Genes: ELO3
   Evidence: PMID 22345606

35. B-ketoacyl-CoA reductase ((S)-3-hydroxyhexacosanoyl-CoA), EC 1.1.1.330
   H+ + 3-oxohexacosanoyl-CoA + NADPH → NADP(+) + (S)-3-hydroxyhexacosanoyl-CoA  (endoplasmic reticulum membrane)
   Genes: IFA38
   Evidence: PMID 22345606

36. B-hydroxyacyl-CoA dehydratase (trans-hexacos-2-enoyl-CoA), EC 4.2.1.134
   (S)-3-hydroxyhexacosanoyl-CoA ⇌ H2O + trans-hexacos-2-enoyl-CoA  (endoplasmic reticulum membrane)
   Genes: PHS1
   Evidence: PMID 22345606

37. trans-2-enoyl-CoA reductase (n-C26:0CoA), EC 1.3.1.93
   H+ + NADPH + trans-hexacos-2-enoyl-CoA → NADP(+) + hexacosanoyl-CoA  (endoplasmic reticulum membrane)
   Genes: TSC13
   Evidence: PMID 22345606

38. stearoyl-CoA desaturase (n-C18:0CoA -> n-C18:1CoA), ER membrane, EC 1.14.19.1
   H+ + stearoyl-CoA + oxygen + NADH → 2 H2O + NAD + oleoyl-CoA  (endoplasmic reticulum membrane)
   Genes: OLE1
   Evidence: PMID 22345606

39. palmitoyl-CoA desaturase (n-C16:0CoA -> n-C16:1CoA), ER membrane, EC 1.14.19.1
   H+ + palmitoyl-CoA + oxygen + NADH → 2 H2O + palmitoleoyl-CoA(4-) + NAD  (endoplasmic reticulum membrane)
   Genes: OLE1
   Evidence: PMID 22345606

40. peroxisomal acyl-CoA thioesterase (4:0), EC 3.1.2.2
   H2O + butanoyl-CoA → CoA + 5 H+ + butyrate  (peroxisome)
   Genes: TES1
   Evidence: PMID 16490786
   Note: model.S(608,926) curated (PR #222)

41. peroxisomal acyl-CoA thioesterase (6:0), EC 3.1.2.2
   H2O + hexanoyl-CoA → CoA + 5 H+ + hexanoate  (peroxisome)
   Genes: TES1
   Evidence: PMID 16490786
   Note: model.S(608,927) curated (PR #222)

42. peroxisomal acyl-CoA thioesterase (16:1), EC 3.1.2.2
   H2O + palmitoleoyl-CoA(4-) → CoA + H+ + palmitoleate  (peroxisome)
   Genes: TES1
   Evidence: PMID 16490786

43. peroxisomal acyl-CoA thioesterase (18:1), EC 3.1.2.2
   H2O + oleoyl-CoA → CoA + H+ + oleate  (peroxisome)
   Genes: TES1
   Evidence: PMID 16490786

44. palmitoyl-CoA hydrolase, EC 3.1.2.-, 3.1.2.2
   H2O + trans-2,cis-9-octadecadienoyl-CoA → CoA + H+ + (9Z,12Z)-octadecadienoate  (cytoplasm)
   Note: metabolites observed in metabolomics data (PR #156)

Genes: TES1, ETR1, ELO1, ELO2, ELO3, IFA38, PHS1, TSC13, OLE1